Pathway: Tryptophan metabolism - Corynebacterium pseudotuberculosis 48252
KEGG pathway cpse00380
Organism: Corynebacterium pseudotuberculosis 48252 (Prokaryotes > Bacteria > Actinomycetota > Corynebacterium)
Genes are placed on KEGG's reference pathway by orthology. The organism may not use every step.
Class: Metabolism > Amino acid metabolism

Reactions
  3-Hydroxyanthranilate => Cinnavalininate. 2 3-Hydroxyanthranilate + 4 Oxygen <=> Cinnavalininate + 2 Superoxide + 2 Hydrogen peroxide + 2 H+ (R02670, EC 1.11.1.6). Catalysed by catalase: CPTA_00705.
  2-Oxoadipate => Glutaryl-CoA. 2-Oxoadipate + CoA + NAD+ <=> Glutaryl-CoA + CO2 + NADH + H+ (R01933, EC 1.2.1.-). Catalysed by dihydrolipoyl dehydrogenase: CPTA_00771.
